One subsystem of EMBL GEMs Cohnella laeviribosi DSM 21336, a genome-scale metabolic model of Cohnella laeviribosi DSM 21336: 93 reactions and 91 genes.
The model file names no subsystems; reactions are grouped by the subsystem or pathway that their identifiers have in BiGG, VMH, KEGG or MetaCyc, so a group may be only a fragment of its pathway.

1. 2-dehydro-D-gluconate reductase (NADH)
   H+ + NADH + 2-Dehydro-D-gluconate → D-Gluconate + NAD+  (cytosol)
   Genes: WP_019003988.1

2. 5-dehydro-D-gluconate reductase, EC 1.1.1.69
   5-Dehydro-D-gluconate + H+ + NADPH ⇌ D-Gluconate + NADP+  (cytosol)
   Genes: WP_019006876.1

3. Gluconokinase, EC 2.7.1.12
   ATP + D-Gluconate → 6-Phospho-D-gluconate + ADP + H+  (cytosol)
   Genes: WP_019005809.1

4. 2-dehydro-D-gluconate reductase (NADPH), EC 1.1.1.215
   H+ + NADPH + 2-Dehydro-D-gluconate → D-Gluconate + NADP+  (cytosol)
   Genes: WP_019003988.1

5. 2hh24dd hydratase
   H2O + 2-Hydroxyhepta-2-4-dienedioate → 2,4-Dihydroxyhept-2-enedioate  (cytosol)
   Genes: WP_019003875.1

6. 2,4-dihydroxyhept-2-ene-1,7-dioic acid aldolase, EC 4.1.2.52
   2,4-Dihydroxyhept-2-enedioate → Pyruvate + Succinic semialdehyde  (cytosol)

7. 2-dehydro-3-deoxy-6-phosphogalactonate aldolase, EC 4.1.2.55
   2-Dehydro-3-deoxy-D-galactonate 6-phosphate ⇌ Glyceraldehyde 3-phosphate + Pyruvate  (cytosol)

8. Tagatose-bisphosphate aldolase, EC 4.1.2.40
   D-Tagatose 1,6-biphosphate ⇌ Dihydroxyacetone phosphate + Glyceraldehyde 3-phosphate  (cytosol)

9. L-fuculose 1-phosphate aldolase, EC 4.1.2.17
   L-Fuculose 1-phosphate ⇌ Dihydroxyacetone phosphate + L-Lactaldehyde  (cytosol)
   Genes: WP_019006795.1

10. Rhamnulose-1-phosphate aldolase, EC 4.1.2.19
   L-Rhamnulose 1-phosphate ⇌ Dihydroxyacetone phosphate + L-Lactaldehyde  (cytosol)

11. Lactaldehyde dehydrogenase, EC 1.2.1.22
   H2O + L-Lactaldehyde + NAD+ → 2 H+ + L-Lactate + NADH  (cytosol)
   Genes: WP_019007052.1

12. Lacaldehyde reductase (S-propane-1,2-diol forming), EC 1.1.1.77
   H+ + L-Lactaldehyde + NADH ⇌ (S)-Propane-1,2-diol + NAD+  (cytosol)
   Genes: WP_019007147.1

13. N-acetylmuramate 6-phosphate hydrolase, EC 4.2.1.126
   N-acetylmuramate 6-phosphate + H2O → N-Acetyl-D-glucosamine 6-phosphate + D-Lactate  (cytosol)
   Genes: WP_019003849.1

14. N-acetylglucosamine-6-phosphate deacetylase, EC 3.5.1.25
   N-Acetyl-D-glucosamine 6-phosphate + H2O → Acetate + D-Glucosamine 6-phosphate  (cytosol)
   Genes: WP_019006251.1

15. Glucosamine-6-phosphate deaminase, EC 3.5.99.6
   D-Glucosamine 6-phosphate + H2O → D-Fructose 6-phosphate + Ammonium  (cytosol)
   Genes: WP_019006250.1 or WP_026298116.1

16. Mannitol-1-phosphate 5-dehydrogenase, EC 1.1.1.17
   D-Mannitol 1-phosphate + NAD+ ⇌ D-Fructose 6-phosphate + H+ + NADH  (cytosol)
   Genes: WP_019006667.1

17. Mannose-6-phosphate isomerase, EC 5.3.1.8
   D-Mannose 6-phosphate ⇌ D-Fructose 6-phosphate  (cytosol)
   Genes: WP_019005311.1 or WP_019005768.1 or WP_019005864.1

18. Sorbitol-6-phosphate dehydrogenase, EC 1.1.1.140
   NAD+ + D-Sorbitol 6-phosphate ⇌ D-Fructose 6-phosphate + H+ + NADH  (cytosol)
   Genes: WP_019004098.1

19. N-acetylmannosamine 6-phosphate epimerase, EC 5.1.3.9
   N-Acetyl-D-mannosamine 6-phosphate ⇌ N-Acetyl-D-glucosamine 6-phosphate  (cytosol)
   Genes: WP_019004746.1 or WP_019006104.1

20. N-Acetylneuraminate lyase, EC 4.1.3.3
   N-Acetylneuraminate → N-Acetyl-D-mannosamine + Pyruvate  (cytosol)

21. N-acetyl-D-mannosamine kinase, EC 2.7.1.60
   N-Acetyl-D-mannosamine + ATP → N-Acetyl-D-mannosamine 6-phosphate + ADP + H+  (cytosol)
   Genes: WP_019004874.1

22. Adenosine hydrolase, EC 3.2.2.8
   Adenosine + H2O → Adenine + D-Ribose  (cytosol)
   Genes: WP_019007604.1

23. Ribokinase, EC 2.7.1.15
   ATP + D-Ribose → ADP + H+ + Alpha-D-Ribose 5-phosphate  (cytosol)
   Genes: WP_019003877.1 or WP_019005600.1

24. Phosphopentomutase, EC 5.4.2, 5.4.2.2, 5.4.2.7
   Alpha-D-Ribose 1-phosphate ⇌ Alpha-D-Ribose 5-phosphate  (cytosol)
   Genes: WP_019006505.1

25. Aldehyde dehydrogenase (propanal, NADP)
   H2O + NADP+ + Propanal → 2 H+ + NADPH + Propionate (n-C3:0)  (cytosol)
   Genes: WP_019007052.1

26. Propionate kinase, EC 2.7.2.15
   ADP + Propanoyl phosphate ⇌ ATP + Propionate (n-C3:0)  (cytosol)
   Genes: WP_019005419.1

27. Allantoate amidohydrolase, EC 3.5.3.9
   Allantoate + 2 H+ + 2 H2O → CO2 + 2 Ammonium + (-)-Ureidoglycolate  (cytosol)
   Genes: WP_019003961.1 or WP_019005790.1

28. L-fucose isomerase, EC 5.3.1.3
   D Arabinose ⇌ D-Ribulose  (cytosol)
   Genes: WP_019006135.1 or WP_019006794.1

29. L-arabinose isomerase, EC 5.3.1.4
   L-Arabinose ⇌ L-Ribulose  (cytosol)
   Genes: WP_019004614.1

30. L-ribulokinase (L-ribulose), EC 2.7.1.16
   ATP + L-Ribulose → ADP + H+ + L-Ribulose 5-phosphate  (cytosol)
   Genes: WP_019006229.1

31. L-ribulose-phosphate 4-epimerase, EC 5.1.3.4
   L-Ribulose 5-phosphate ⇌ D-Xylulose 5-phosphate  (cytosol)
   Genes: WP_019006230.1

32. Butyraldehyde:ferredoxin oxidoreductase
   Butanal + H2O + Ferredoxin (oxidized form 4:2) ⇌ Butyrate (n-C4:0) + 3 H+ + Ferredoxin (reduced form 4:2)  (cytosol)

33. Pyruvate synthase
   2-Oxobutanoate + CoA + Ferredoxin (oxidized form 4:2) ⇌ CO2 + H+ + Propanoyl-CoA + Ferredoxin (reduced form 4:2)  (cytosol)

34. 4-methyl-2-oxopentaoate dehydrogenase (ferredoxin)
   4-Methyl-2-oxopentanoate + CoA + Ferredoxin (oxidized form 4:2) ⇌ CO2 + H+ + Isovaleryl-CoA + Ferredoxin (reduced form 4:2)  (cytosol)

35. Phosphate acetyltransferase, EC 2.3.1.8
   Phosphate + Propanoyl-CoA → CoA + Propanoyl phosphate  (cytosol)

36. 3,5-cyclic-nucleotide phosphodiesterase
   H2O + Cyclic diguanosine monophosphate → H+ + 5-Phosphoguanylyl(3->5)guanosine  (cytosol)
   Genes: WP_019004780.1 or WP_019004998.1 or WP_019006330.1 or WP_019006348.1 or WP_019007034.1 or WP_019007600.1 or WP_033395586.1

37. Cytidine hydrolase, EC 3.2.2.8
   Cytidine + H2O → Cytosine + D-Ribose  (cytosol)
   Genes: WP_019007604.1

38. L-fucose isomerase, EC 5.3.1.3
   L-Fucose ⇌ L-fuculose  (cytosol)
   Genes: WP_019006794.1

39. L-fuculokinase, EC 2.7.1.51
   ATP + L-fuculose → ADP + L-Fuculose 1-phosphate + H+  (cytosol)

40. Beta-fructofuranosidase, EC 3.2.1.26
   H2O + Sucrose 6-phosphate → D-Fructose + D-Glucose 6-phosphate  (cytosol)
   Genes: WP_019004799.1

41. Hexokinase (D-fructose:ATP), EC 2.7.1.4
   ATP + D-Fructose → ADP + D-Fructose 6-phosphate + H+  (cytosol)
   Genes: WP_019004174.1

42. Xylose isomerase, EC 5.3.1.5
   D-Glucose ⇌ D-Fructose  (cytosol)
   Genes: WP_019005667.1

43. Phosphoglucomutase, EC 5.4.2.5
   D-Glucose 1-phosphate ⇌ D-Glucose 6-phosphate  (cytosol)
   Genes: WP_019007536.1

44. Alpha,alpha-trehalose-phosphate synthase (UDP-forming), EC 2.4.1.15
   D-Glucose 6-phosphate + UDPglucose → H+ + Alpha,alpha'-Trehalose 6-phosphate + UDP  (cytosol)

45. Trehalose-6-phosphate hydrolase, EC 3.2.1.93
   H2O + Alpha,alpha'-Trehalose 6-phosphate → D-Glucose 6-phosphate + D-Glucose  (cytosol)
   Genes: WP_019004235.1

46. Galactonate dehydratase, EC 4.2.1.6
   D-Galactonate → 2-Dehydro-3-deoxy-D-galactonate + H2O  (cytosol)
   Genes: WP_019004295.1

47. 2-dehydro-3-deoxygalactonokinase, EC 2.7.1.58
   2-Dehydro-3-deoxy-D-galactonate + ATP → 2-Dehydro-3-deoxy-D-galactonate 6-phosphate + ADP + H+  (cytosol)

48. A-galactosidase (melibiose), EC 3.2.1.22
   H2O + Melibiose → D-Galactose + D-Glucose  (cytosol)
   Genes: WP_019004557.1 or WP_019007731.1 or WP_083932128.1

49. Galactokinase, EC 2.7.1.6
   ATP + D-Galactose ⇌ ADP + Alpha-D-Galactose 1-phosphate + H+  (cytosol)
   Genes: WP_019006223.1

50. Galactitol-1-phosphate dehydrogenase, EC 1.1.1.251, 1.1.1.
   Galactitol 1-phosphate + NAD+ ⇌ H+ + NADH + D-Tagatose 6-phosphate  (cytosol)
   Genes: WP_019006597.1 or WP_083931917.1

51. Phosphofructokinase, EC 2.7.1.56
   ATP + D-Tagatose 6-phosphate → ADP + H+ + D-Tagatose 1,6-biphosphate  (cytosol)
   Genes: WP_019004445.1

52. Glycerol kinase, EC 2.7.1.30
   ATP + Glycerol → ADP + Glycerol 3-phosphate + H+  (cytosol)
   Genes: WP_019004706.1 or WP_019006501.1

53. Glucuronate isomerase (D-glucuronate), EC 5.3.1.12
   D-Glucuronate ⇌ D-Fructuronate  (cytosol)
   Genes: WP_019006022.1

54. Mannonate oxidoreductase, EC 1.1.1.57
   D-Mannonate + NAD+ ⇌ D-Fructuronate + H+ + NADH  (cytosol)

55. Glucuronate isomerase (D-galacturonate), EC 5.3.1.12
   D-Galacturonate ⇌ D-Tagaturonate  (cytosol)
   Genes: WP_019006022.1

56. Hydroxypyruvate isomerase, EC 5.3.1.22
   Hydroxypyruvate ⇌ 2-Hydroxy-3-oxopropanoate  (cytosol)

57. Tartronate semialdehyde reductase, EC 1.1.1.60
   2-Hydroxy-3-oxopropanoate + H+ + NADH ⇌ (R)-Glycerate + NAD+  (cytosol)
   Genes: WP_019005815.1

58. Hydroxypyruvate reductase (NADH), EC 1.1.1.81
   H+ + Hydroxypyruvate + NADH → (R)-Glycerate + NAD+  (cytosol)
   Genes: WP_019003988.1 or WP_019005869.1 or WP_019006471.1

59. Hydroxypyruvate reductase (NADPH), EC 1.1.1.81
   H+ + Hydroxypyruvate + NADPH → (R)-Glycerate + NADP+  (cytosol)
   Genes: WP_019003988.1

60. Ketoinositol reductase
   Myo-Inositol + NADP+ ⇌ H+ + NADPH + 2-Inosose  (cytosol)
   Genes: WP_019004499.1 or WP_019006917.1

61. B-galactosidase, EC 3.2.1.23
   H2O + Lactose → D-Galactose + D-Glucose  (cytosol)
   Genes: WP_019005627.1 or WP_019005816.1 or WP_019005884.1 or WP_026298195.1

62. B-galactosidase, EC 3.2.1.23
   H2O + Lactose → D-Galactose + D-Glucose  (periplasm)

63. 2-methylcitrate dehydratase, EC 4.2.1.79
   2-Methylcitrate → Cis-2-Methylaconitate + H2O  (cytosol)

64. 2-methylisocitrate dehydratase, EC 4.2.1.99
   Cis-2-Methylaconitate + H2O ⇌ Methylisocitrate  (cytosol)
   Genes: WP_019007718.1

65. Maltodextrin glucosidase (maltoheptaose), EC 3.2.1.20
   H2O + Maltoheptaose → D-Glucose + Maltohexaose  (cytosol)
   Genes: WP_019004235.1 or WP_019007731.1

66. Maltodextrin glucosidase (maltohexaose), EC 3.2.1.20
   H2O + Maltohexaose → D-Glucose + Maltopentaose  (cytosol)
   Genes: WP_019004235.1 or WP_019007731.1

67. Maltodextrin glucosidase (maltopentaose), EC 3.2.1.74
   H2O + Maltopentaose → D-Glucose + Maltotetraose  (cytosol)
   Genes: WP_019004235.1 or WP_019007731.1

68. Maltodextrin glucosidase (maltotetraose)
   H2O + Maltotetraose → D-Glucose + Maltotriose  (cytosol)
   Genes: WP_019004235.1 or WP_019007731.1

69. Maltodextrin glucosidase (maltotriose), EC 3.2.1.20
   H2O + Maltotriose → D-Glucose + Maltose  (cytosol)
   Genes: WP_019004235.1 or WP_019007731.1

70. D-mannonate hydrolyase, EC 4.2.1.8
   D-Mannonate → 2-Dehydro-3-deoxy-D-gluconate + H2O  (cytosol)
   Genes: WP_019006875.1

71. 2-dehydro-3-deoxygluconokinase, EC 2.7.1.45
   2-Dehydro-3-deoxy-D-gluconate + ATP → 2-Dehydro-3-deoxy-D-gluconate 6-phosphate + ADP + H+  (cytosol)
   Genes: WP_019007057.1 or WP_019007685.1

72. 2-Oxobutanoate formate lyase, EC 2.3.1.54
   2-Oxobutanoate + CoA → Formate + Propanoyl-CoA  (cytosol)
   Genes: WP_019005631.1 and WP_019005633.1

73. 2-oxopent-4-enoate hydratase, EC 4.2.1.80
   H2O + 2-Oxopent-4-enoate → 4-Hydroxy-2-oxopentanoate  (cytosol)

74. 4-hydroxy-2-oxopentanoate aldolase, EC 4.1.3.39
   4-Hydroxy-2-oxopentanoate → Acetaldehyde + Pyruvate  (cytosol)
   Genes: WP_019005072.1

75. Aldehyde dehydrogenase (acetaldehyde, NAD), EC 1.2.1.5
   Acetaldehyde + H2O + NAD+ → Acetate + 2 H+ + NADH  (cytosol)
   Genes: WP_019004022.1 or WP_019005265.1 or WP_019007052.1

76. Aldehyde dehydrogenase (acetaldehyde, NADP), EC 1.2.1.5
   Acetaldehyde + H2O + NADP+ → Acetate + 2 H+ + NADPH  (cytosol)
   Genes: WP_019007052.1

77. Phenylacetate-CoA ligase, EC 6.2.1.30
   ATP + CoA + Phenylacetic acid → AMP + Phenylacetyl-CoA + Diphosphate  (cytosol)
   Genes: WP_019006744.1 or WP_019006745.1

78. Phosphoglycolate phosphatase, EC 3.1.3.18
   2-Phosphoglycolate + H2O → Glycolate + Phosphate  (cytosol)
   Genes: WP_019004876.1 or WP_019006237.1 or WP_019006993.1

79. Phosphomannomutase, EC 5.4.2.8
   D-Mannose 1-phosphate ⇌ D-Mannose 6-phosphate  (cytosol)
   Genes: WP_019006376.1 or WP_019007129.1

80. Mannose 6-phosphate phosphatase
   H2O + D-Mannose 6-phosphate → D-Mannose + Phosphate  (cytosol)
   Genes: WP_051088330.1

81. Phosphopentomutase 2 (deoxyribose), EC 5.4.2.7
   2-Deoxy-D-ribose 1-phosphate ⇌ 2-Deoxy-D-ribose 5-phosphate  (cytosol)
   Genes: WP_019006505.1

82. Deoxyribose-phosphate aldolase, EC 4.1.2.4
   2-Deoxy-D-ribose 5-phosphate → Acetaldehyde + Glyceraldehyde 3-phosphate  (cytosol)
   Genes: WP_019007275.1

83. L-rhamnose isomerase, EC 5.3.1.14
   L-Rhamnose ⇌ L-Rhamnulose  (cytosol)
   Genes: WP_019004096.1

84. Rhamnulokinase, EC 2.7.1.5
   ATP + L-Rhamnulose → ADP + H+ + L-Rhamnulose 1-phosphate  (cytosol)
   Genes: WP_019004095.1 or WP_019006796.1

85. Sucrose hydrolyzing enzyme, EC 3.2.1.48
   H2O + Sucrose → D-Fructose + D-Glucose  (cytosol)
   Genes: WP_019004235.1 or WP_019004799.1

86. Taurine dioxygenase, EC 1.14.11.17
   2-Oxoglutarate + O2 + Taurine → Aminoacetaldehyde + CO2 + H+ + Sulfite + Succinate  (cytosol)
   Genes: WP_019005374.1

87. Alpha,alpha-trehalase, EC 3.2.1.28
   H2O + Trehalose → 2 D-Glucose  (cytosol)

88. UDPglucose 4-epimerase, EC 5.1.3.2
   UDPglucose ⇌ UDPgalactose  (cytosol)
   Genes: WP_019005316.1 or WP_019005353.1 or WP_019005370.1 or WP_019006222.1

89. Uridine hydrolase, EC 3.2.2.3
   H2O + Uridine → D-Ribose + Uracil  (cytosol)
   Genes: WP_019007604.1

90. Xylose isomerase, EC 5.3.1.5
   D-Xylose ⇌ D-Xylulose  (cytosol)
   Genes: WP_019005667.1

91. Xylulokinase, EC 2.7.1.17
   ATP + D-Xylulose → ADP + H+ + D-Xylulose 5-phosphate  (cytosol)
   Genes: WP_019005666.1

92. L-xylulokinase, EC 2.7.1.53
   ATP + L-Xylulose → ADP + H+ + L-Xylulose 5-phosphate  (cytosol)

93. L-xylulose 5-phosphate 3-epimerase, EC 5.1.3.22
   L-Xylulose 5-phosphate → L-Ribulose 5-phosphate  (cytosol)
   Genes: WP_019004101.1 or WP_019006230.1

Genes: WP_019003988.1, WP_019003875.1, WP_019006876.1, WP_019003849.1, WP_019007604.1, WP_019006251.1, WP_019004022.1, WP_019005265.1, WP_019007052.1, WP_019003961.1, WP_019005790.1, WP_019004746.1, WP_019006104.1, WP_019004874.1, WP_019006135.1, WP_019006794.1, WP_019004614.1, WP_019004780.1, WP_019004998.1, WP_019006330.1, WP_019006348.1, WP_019007034.1, WP_019007600.1, WP_033395586.1, WP_019007057.1, WP_019007685.1, WP_019007275.1, WP_019006795.1, WP_019004799.1, WP_019006250.1, WP_026298116.1, WP_019004295.1, WP_019006223.1, WP_019004557.1, WP_019007731.1, WP_083932128.1, WP_019006597.1, WP_083931917.1, WP_019004706.1, WP_019006501.1, WP_019005809.1, WP_019006022.1, WP_019004174.1, WP_019005072.1, WP_019005869.1, WP_019006471.1, WP_019004499.1, WP_019006917.1, WP_019005627.1, WP_019005816.1, WP_019005884.1, WP_026298195.1, WP_019007147.1, WP_019006667.1, WP_019005311.1, WP_019005768.1, WP_019005864.1, WP_019007718.1, WP_019004235.1, WP_051088330.1, WP_019006875.1, WP_019005631.1, WP_019005633.1, WP_019006744.1, WP_019006745.1, WP_019004445.1, WP_019004876.1, WP_019006237.1, WP_019006993.1, WP_019007536.1, WP_019006376.1, WP_019007129.1, WP_019005419.1, WP_019006505.1, WP_019003877.1, WP_019005600.1, WP_019006229.1, WP_019006230.1, WP_019004096.1, WP_019004095.1, WP_019006796.1, WP_019004098.1, WP_019005374.1, WP_019005815.1, WP_019005316.1, WP_019005353.1, WP_019005370.1, WP_019006222.1, WP_019004101.1, WP_019005667.1, WP_019005666.1

Subsystem: Alternate Carbon Metabolism